Fatty acid metabolism - Vagococcus intermedius
KEGG pathway vie01212
Organism: Vagococcus intermedius (Prokaryotes > Bacteria > Bacilli > Vagococcus)
Projected from a reference pathway through KEGG orthologs, so not all of it need apply to this organism.
Class: Pathway map

[Fatty acid biosynthesis, elongation (module M00083, complete in this genome)]
Step 1: Acetyl-[acyl-carrier protein] + Malonyl-[acyl-carrier protein] => Acetoacetyl-[acp]. Acetyl-[acyl-carrier protein] + Malonyl-[acyl-carrier protein] <=> Acetoacetyl-[acp] + CO2 + Acyl-carrier protein (R04355, EC 2.3.1.179). Catalysed by 3-oxoacyl-[acyl-carrier-protein] synthase II: fabF (OL234_07465).
Step 2: Acetoacetyl-[acp] => (3R)-3-Hydroxybutanoyl-[acyl-carrier protein]. (3R)-3-Hydroxybutanoyl-[acyl-carrier protein] + NADP+ <=> Acetoacetyl-[acp] + NADPH + H+ (R04533, EC 1.1.1.100). Catalysed by 3-oxoacyl-[acyl-carrier protein] reductase: fabG (OL234_07470), OL234_09250.
Step 3: (3R)-3-Hydroxybutanoyl-[acyl-carrier protein] => But-2-enoyl-[acyl-carrier protein]. (3R)-3-Hydroxybutanoyl-[acyl-carrier protein] <=> But-2-enoyl-[acyl-carrier protein] + H2O (R04428, EC 4.2.1.59). Catalysed by 3-hydroxyacyl-[acyl-carrier-protein] dehydratase: fabZ (OL234_07455).
Step 4: But-2-enoyl-[acyl-carrier protein] => Butyryl-[acp]. Butyryl-[acp] + NAD+ <=> But-2-enoyl-[acyl-carrier protein] + NADH + H+ (R04429, EC 1.3.1.9). Catalysed by enoyl-[acyl-carrier protein] reductase II: fabK (OL234_07480).
Step 5: Butyryl-[acp] + Malonyl-[acyl-carrier protein] => 3-Oxohexanoyl-[acp]. Butyryl-[acp] + Malonyl-[acyl-carrier protein] <=> 3-Oxohexanoyl-[acp] + CO2 + Acyl-carrier protein (R04952, EC 2.3.1.179). Catalysed by 3-oxoacyl-[acyl-carrier-protein] synthase II: fabF.
Step 6: 3-Oxohexanoyl-[acp] => (3R)-3-Hydroxyhexanoyl-[acyl-carrier protein]. (3R)-3-Hydroxyhexanoyl-[acyl-carrier protein] + NADP+ <=> 3-Oxohexanoyl-[acp] + NADPH + H+ (R04953, EC 1.1.1.100). Catalysed by 3-oxoacyl-[acyl-carrier protein] reductase: fabG, OL234_09250.
Step 7: (3R)-3-Hydroxyhexanoyl-[acyl-carrier protein] => trans-Hex-2-enoyl-[acp]. (3R)-3-Hydroxyhexanoyl-[acyl-carrier protein] <=> trans-Hex-2-enoyl-[acp] + H2O (R04954, EC 4.2.1.59). Catalysed by 3-hydroxyacyl-[acyl-carrier-protein] dehydratase: fabZ.
Step 8: trans-Hex-2-enoyl-[acp] => Hexanoyl-[acp]. Hexanoyl-[acp] + NAD+ <=> trans-Hex-2-enoyl-[acp] + NADH + H+ (R04955, EC 1.3.1.9). Catalysed by enoyl-[acyl-carrier protein] reductase II: fabK.
Step 9: Hexanoyl-[acp] + Malonyl-[acyl-carrier protein] => 3-Oxooctanoyl-[acp]. Hexanoyl-[acp] + Malonyl-[acyl-carrier protein] <=> 3-Oxooctanoyl-[acp] + CO2 + Acyl-carrier protein (R04957, EC 2.3.1.179). Catalysed by 3-oxoacyl-[acyl-carrier-protein] synthase II: fabF.
Step 10: 3-Oxooctanoyl-[acp] => (3R)-3-Hydroxyoctanoyl-[acyl-carrier protein]. (3R)-3-Hydroxyoctanoyl-[acyl-carrier protein] + NADP+ <=> 3-Oxooctanoyl-[acp] + NADPH + H+ (R04536, EC 1.1.1.100). Catalysed by 3-oxoacyl-[acyl-carrier protein] reductase: fabG, OL234_09250.
Step 11: (3R)-3-Hydroxyoctanoyl-[acyl-carrier protein] => trans-Oct-2-enoyl-[acp]. (3R)-3-Hydroxyoctanoyl-[acyl-carrier protein] <=> trans-Oct-2-enoyl-[acp] + H2O (R04537, EC 4.2.1.59). Catalysed by 3-hydroxyacyl-[acyl-carrier-protein] dehydratase: fabZ.
Step 12: trans-Oct-2-enoyl-[acp] => Octanoyl-[acp]. Octanoyl-[acp] + NAD+ <=> trans-Oct-2-enoyl-[acp] + NADH + H+ (R04958, EC 1.3.1.9). Catalysed by enoyl-[acyl-carrier protein] reductase II: fabK.
Step 13: Octanoyl-[acp] + Malonyl-[acyl-carrier protein] => 3-Oxodecanoyl-[acp]. Octanoyl-[acp] + Malonyl-[acyl-carrier protein] <=> 3-Oxodecanoyl-[acp] + CO2 + Acyl-carrier protein (R04960, EC 2.3.1.179). Catalysed by 3-oxoacyl-[acyl-carrier-protein] synthase II: fabF.
Step 14: 3-Oxodecanoyl-[acp] => (3R)-3-Hydroxydecanoyl-[acyl-carrier protein]. (3R)-3-Hydroxydecanoyl-[acyl-carrier protein] + NADP+ <=> 3-Oxodecanoyl-[acp] + NADPH (R04534, EC 1.1.1.100). Catalysed by 3-oxoacyl-[acyl-carrier protein] reductase: fabG, OL234_09250.
Step 15: (3R)-3-Hydroxydecanoyl-[acyl-carrier protein] => trans-Dec-2-enoyl-[acp]. (3R)-3-Hydroxydecanoyl-[acyl-carrier protein] <=> trans-Dec-2-enoyl-[acp] + H2O (R04535, EC 4.2.1.59). Catalysed by 3-hydroxyacyl-[acyl-carrier-protein] dehydratase: fabZ.
Step 16: trans-Dec-2-enoyl-[acp] => Decanoyl-[acp]. Decanoyl-[acp] + NAD+ <=> trans-Dec-2-enoyl-[acp] + NADH + H+ (R04961, EC 1.3.1.9). Catalysed by enoyl-[acyl-carrier protein] reductase II: fabK.
Step 17: Decanoyl-[acp] + Malonyl-[acyl-carrier protein] => 3-Oxododecanoyl-[acp]. Decanoyl-[acp] + Malonyl-[acyl-carrier protein] <=> 3-Oxododecanoyl-[acp] + CO2 + Acyl-carrier protein (R04963, EC 2.3.1.179). Catalysed by 3-oxoacyl-[acyl-carrier-protein] synthase II: fabF.
Step 18: 3-Oxododecanoyl-[acp] => (3R)-3-Hydroxydodecanoyl-[acyl-carrier protein]. (3R)-3-Hydroxydodecanoyl-[acyl-carrier protein] + NADP+ <=> 3-Oxododecanoyl-[acp] + NADPH + H+ (R04964, EC 1.1.1.100). Catalysed by 3-oxoacyl-[acyl-carrier protein] reductase: fabG, OL234_09250.
Step 19: (3R)-3-Hydroxydodecanoyl-[acyl-carrier protein] => trans-Dodec-2-enoyl-[acp]. (3R)-3-Hydroxydodecanoyl-[acyl-carrier protein] <=> trans-Dodec-2-enoyl-[acp] + H2O (R04965, EC 4.2.1.59). Catalysed by 3-hydroxyacyl-[acyl-carrier-protein] dehydratase: fabZ.
Step 20: trans-Dodec-2-enoyl-[acp] => Dodecanoyl-[acyl-carrier protein]. Dodecanoyl-[acyl-carrier protein] + NAD+ <=> trans-Dodec-2-enoyl-[acp] + NADH + H+ (R04724, EC 1.3.1.9). Catalysed by enoyl-[acyl-carrier protein] reductase II: fabK.
Step 21: Dodecanoyl-[acyl-carrier protein] + Malonyl-[acyl-carrier protein] => 3-Oxotetradecanoyl-[acp]. Dodecanoyl-[acyl-carrier protein] + Malonyl-[acyl-carrier protein] <=> 3-Oxotetradecanoyl-[acp] + CO2 + Acyl-carrier protein (R04726, EC 2.3.1.179). Catalysed by 3-oxoacyl-[acyl-carrier-protein] synthase II: fabF.
Step 22: 3-Oxotetradecanoyl-[acp] => (3R)-3-Hydroxytetradecanoyl-[acyl-carrier protein]. (3R)-3-Hydroxytetradecanoyl-[acyl-carrier protein] + NADP+ <=> 3-Oxotetradecanoyl-[acp] + NADPH + H+ (R04566, EC 1.1.1.100). Catalysed by 3-oxoacyl-[acyl-carrier protein] reductase: fabG, OL234_09250.
Step 23: (3R)-3-Hydroxytetradecanoyl-[acyl-carrier protein] => trans-Tetradec-2-enoyl-[acp]. (3R)-3-Hydroxytetradecanoyl-[acyl-carrier protein] <=> trans-Tetradec-2-enoyl-[acp] + H2O (R04568, EC 4.2.1.59). Catalysed by 3-hydroxyacyl-[acyl-carrier-protein] dehydratase: fabZ.
Step 24: trans-Tetradec-2-enoyl-[acp] => Tetradecanoyl-[acp]. Tetradecanoyl-[acp] + NAD+ <=> trans-Tetradec-2-enoyl-[acp] + NADH + H+ (R04966, EC 1.3.1.9). Catalysed by enoyl-[acyl-carrier protein] reductase II: fabK.
Step 25: Tetradecanoyl-[acp] + Malonyl-[acyl-carrier protein] => 3-Oxohexadecanoyl-[acp]. Tetradecanoyl-[acp] + Malonyl-[acyl-carrier protein] <=> 3-Oxohexadecanoyl-[acp] + CO2 + Acyl-carrier protein (R04968, EC 2.3.1.179). Catalysed by 3-oxoacyl-[acyl-carrier-protein] synthase II: fabF.
Step 26: 3-Oxohexadecanoyl-[acp] => (3R)-3-Hydroxypalmitoyl-[acyl-carrier protein]. (3R)-3-Hydroxypalmitoyl-[acyl-carrier protein] + NADP+ <=> 3-Oxohexadecanoyl-[acp] + NADPH + H+ (R04543, EC 1.1.1.100). Catalysed by 3-oxoacyl-[acyl-carrier protein] reductase: fabG, OL234_09250.
Step 27: (3R)-3-Hydroxypalmitoyl-[acyl-carrier protein] => trans-Hexadec-2-enoyl-[acp]. (3R)-3-Hydroxypalmitoyl-[acyl-carrier protein] <=> trans-Hexadec-2-enoyl-[acp] + H2O (R04544, EC 4.2.1.59). Catalysed by 3-hydroxyacyl-[acyl-carrier-protein] dehydratase: fabZ.
Step 28: trans-Hexadec-2-enoyl-[acp] => Hexadecanoyl-[acp]. Hexadecanoyl-[acp] + NAD+ <=> trans-Hexadec-2-enoyl-[acp] + NADH + H+ (R04969, EC 1.3.1.9). Catalysed by enoyl-[acyl-carrier protein] reductase II: fabK.

[Fatty acid biosynthesis, initiation (module M00082, complete in this genome)]
Step 1: Acetyl-CoA => Malonyl-CoA. ATP + Acetyl-CoA + HCO3- <=> ADP + Orthophosphate + Malonyl-CoA (R00742, EC 6.4.1.2). Catalysed by acetyl-CoA carboxylase, biotin carboxylase subunit: OL234_07450; acetyl-CoA carboxylase carboxyl transferase subunit alpha: OL234_07440; acetyl-CoA carboxylase carboxyl transferase subunit beta: accD (OL234_07445); acetyl-CoA carboxylase biotin carboxyl carrier protein: accB (OL234_07460).
Step 2: Malonyl-CoA => Malonyl-[acyl-carrier protein]. Malonyl-CoA + Acyl-carrier protein <=> CoA + Malonyl-[acyl-carrier protein] (R01626, EC 2.3.1.39). Catalysed by [acyl-carrier-protein] S-malonyltransferase: fabD (OL234_07475).
Step 3: From the substrate of step 1: Acetyl-CoA => Acetyl-[acyl-carrier protein]. Reaction R01624. No gene is listed for this step.
Step 4: Acetyl-[acyl-carrier protein] + Malonyl-[acyl-carrier protein] => Acetoacetyl-[acp]. Reaction R04355 (fabF), as in step 1 of module M00083.
- Alternative to steps 3-4: Acetyl-CoA + Malonyl-[acyl-carrier protein] => Acetoacetyl-[acp]. Acetyl-CoA + Malonyl-[acyl-carrier protein] <=> Acetoacetyl-[acp] + CoA + CO2 (R10707, EC 2.3.1.180). Catalysed by 3-oxoacyl-[acyl-carrier-protein] synthase III: OL234_07490.

[Further reactions]
- 3-Oxohexanoyl-CoA <=> Butanoyl-CoA + Acetyl-CoA. Acetyl-CoA + Butanoyl-CoA <=> CoA + 3-Oxohexanoyl-CoA (R01177, EC 2.3.1.9). Catalysed by acetyl-CoA C-acetyltransferase: OL234_01795.
- Acetoacetyl-CoA <=> Acetyl-CoA. 2 Acetyl-CoA <=> CoA + Acetoacetyl-CoA (R00238, EC 2.3.1.9). Catalysed by acetyl-CoA C-acetyltransferase: OL234_01795.
- Hexadecanoyl-[acp] => 3-Oxostearoyl-[acp]. Hexadecanoyl-[acp] + Malonyl-[acyl-carrier protein] <=> 3-Oxostearoyl-[acp] + Acyl-carrier protein + CO2 (R07762, EC 2.3.1.179). Catalysed by 3-oxoacyl-[acyl-carrier-protein] synthase II: fabF.
- 3-Oxostearoyl-[acp] => (3R)-3-Hydroxyoctadecanoyl-[acyl-carrier protein]. 3-Oxostearoyl-[acp] + NADPH + H+ <=> (3R)-3-Hydroxyoctadecanoyl-[acyl-carrier protein] + NADP+ (R07763, EC 1.1.1.100). Catalysed by 3-oxoacyl-[acyl-carrier protein] reductase: fabG, OL234_09250.
- (3R)-3-Hydroxyoctadecanoyl-[acyl-carrier protein] => (2E)-Octadecenoyl-[acp]. (3R)-3-Hydroxyoctadecanoyl-[acyl-carrier protein] <=> (2E)-Octadecenoyl-[acp] + H2O (R07764, EC 2.3.1.-, 4.2.1.-). Catalysed by 3-hydroxyacyl-[acyl-carrier-protein] dehydratase: fabZ.
- (2E)-Octadecenoyl-[acp] => Octadecanoyl-[acyl-carrier protein]. (2E)-Octadecenoyl-[acp] + NADH + H+ <=> Octadecanoyl-[acyl-carrier protein] + NAD+ (R07765, EC 1.3.1.9). Catalysed by enoyl-[acyl-carrier protein] reductase II: fabK.

[Modules complete in this genome]
- Fatty acid biosynthesis, initiation (M00082)
- Fatty acid biosynthesis, elongation (M00083)
